Amino sugar and nucleotide sugar metabolism in Firmicutes bacterium CAG:534 (metagenomic species pangenome msp_0330)
Subsystem of Gut microbiome atlas model msp_0330, a genome-scale metabolic model of Firmicutes bacterium CAG:534 (metagenomic species pangenome msp_0330). It holds 23 reactions.
The model file names no subsystems; reactions are grouped by the subsystem or pathway that their identifiers have in BiGG, VMH, KEGG or MetaCyc, so a group may be only a fragment of its pathway.

1. Hexosaminidase, EC 3.2.1.52
   H2O + Chitobiose => 2 N-Acetyl-D-glucosamine  (cytosol)

2. N-Acyl-D-glucosamine 2-epimerase, EC 5.1.3.8
   N-Acetyl-D-glucosamine <=> N-Acetyl-D-mannosamine  (cytosol)

3. N-Acetylneuraminate pyruvate-lyase (pyruvate-phosphorylating), EC 2.5.1.56, 4.1.3.19
   H2O + Phosphoenolpyruvate + N-Acetyl-D-mannosamine => Phosphate + H+ + Neu5Ac  (cytosol)

4. CTP:N-acylneuraminate cytidylyltransferase, EC 2.7.7.43
   CTP + Neu5Ac => PPi + CMP-N-acetylneuraminate  (cytosol)

5. D-Glucosamine 1-phosphate 1,6-phosphomutase, EC 5.4.2.10, 5.4.2.2
   D-Glucosamine1-phosphate <=> D-Glucosamine phosphate  (cytosol)

6. CDPglucose 4,6-hydro-lyase, EC 4.2.1.45
   CDP-glucose => H2O + CDP-4-dehydro-6-deoxy-D-glucose  (cytosol)

7. CDP-4-dehydro-3,6-dideoxy-D-glucose:NAD+ 3-oxydoreductase, EC 1.17.1.1
   NADH + H+ + CDP-4-dehydro-6-deoxy-D-glucose => H2O + NAD + CDP-4-dehydro-3,6-dideoxy-D-glucose  (cytosol)

8. CDP-4-dehydro-3,6-dideoxy-D-glucose:NADP+ 3-oxydoreductase, EC 1.17.1.1
   NADPH + H+ + CDP-4-dehydro-6-deoxy-D-glucose => H2O + NADP + CDP-4-dehydro-3,6-dideoxy-D-glucose  (cytosol)

9. CTP:N-acylneuraminate cytidylyltransferase, EC 2.7.7.43
   CTP + NeuNGc => PPi + CMP-NeuNGc  (cytosol)

10. N-Acetylneuraminate 9-phosphate pyruvate-lyase, EC 2.5.1.56, 2.5.1.57
   H2O + Phosphoenolpyruvate + N-Acetylmannosamine 6-phosphate => Phosphate + H+ + N-Acetylneuraminate 9-phosphate  (cytosol)

11. Acetyl-CoA:D-glucosamine-1-phosphate N-acetyltransferase, EC 2.3.1.157, 2.3.1.4
   Acetyl-CoA + D-Glucosamine1-phosphate => CoA + H+ + N-Acetyl-D-glucosamine1-phosphate  (cytosol)

12. UTP:N-acetyl-alpha-D-glucosamine-1-phosphate uridylyltransferase, EC 2.7.7.23
   UTP + N-Acetyl-D-glucosamine1-phosphate <=> PPi + UDP-N-acetylglucosamine  (cytosol)

13. UDP-N-acetyl-D-glucosamine 4-epimerase, EC 5.1.3.7
   UDP-N-acetylglucosamine <=> UDP-N-acetyl-D-galactosamine  (cytosol)

14. rxn04703, EC 1.1.1.-
   H2O + 2 NAD + UDP-N-acetyl-D-galactosamine => 2 NADH + 3 H+ + UDP-N-acetyl-D-galactosaminuronic acid  (cytosol)

15. UDP-N-acetyl-D-glucosamine 2-epimerase, EC 5.1.3.14
   UDP-N-acetylglucosamine <=> UDP-N-acetyl-D-mannosamine  (cytosol)

16. rxn01953, EC 3.1.4.-, 5.1.3.14
   H2O + UDP-N-acetyl-D-mannosamine => UDP + N-Acetyl-D-mannosamine  (cytosol)

17. Phosphoenolpyruvate:UDP-N-acetyl-D-glucosamine, EC 2.5.1.7
   UDP-N-acetylglucosamine + Phosphoenolpyruvate <=> Phosphate + H+ + UDP-N-acetylglucosamine enolpyruvate  (cytosol)

18. UDP-N-acetylmuramate:NADP+ oxidoreductase, EC 1.1.1.158
   NADH + H+ + UDP-N-acetylglucosamine enolpyruvate => NAD + UDP-MurNAc  (cytosol)

19. UDP-N-acetylmuramate:NADP+ oxidoreductase, EC 1.1.1.158
   NADPH + H+ + UDP-N-acetylglucosamine enolpyruvate => NADP + UDP-MurNAc  (cytosol)

20. rxn07474, EC 2.6.1.-
   2-Oxoglutarate + UDP-L-Ara4N => L-Glutamate + UDP-L-Ara4O  (cytosol)

21. rxn07476, EC 2.7.8.-
   Undecaprenylphosphate + UDP-L-Ara4FN <=> UDP + Undecaprenyl phosphate alpha-L-Ara4FN  (cytosol)

22. N-acetylmuramate 6-phosphate hydrolase, EC 4.2.1.126
   H2O + MurNAc 6-phosphate => D-Lactate + N-Acetyl-D-glucosamine 6-phosphate  (cytosol)

23. N-Acetyl-D-glucosamine-6-phosphate amidohydrolase, EC 3.5.1.25
   H2O + N-Acetyl-D-glucosamine 6-phosphate => Acetate + D-Glucosamine phosphate  (cytosol)